Pathway: Metabolic pathways - Cupriavidus gilardii (part 3 of 8)
KEGG pathway cgd01100
Organism: Cupriavidus gilardii (Prokaryotes > Bacteria > Betaproteobacteria > Cupriavidus)
Genes are placed on KEGG's reference pathway by orthology. The organism may not use every step.

NAD biosynthesis, aspartate => quinolinate => NAD (module M00115, complete in this genome):
(4) Nicotinate D-ribonucleotide <=> Deamino-NAD+. ATP + Nicotinate D-ribonucleotide <=> Diphosphate + Deamino-NAD+ (R03005, EC 2.7.7.18). Catalysed by nicotinate-nucleotide adenylyltransferase: nadD (CR3_0743).
(5) Deamino-NAD+ <=> NAD+. ATP + Deamino-NAD+ + L-Glutamine + H2O <=> AMP + Diphosphate + NAD+ + L-Glutamate (R00257, EC 6.3.5.1). Catalysed by NAD+ synthase (glutamine-hydrolysing): nadE (CR3_0617).

Pantothenate biosynthesis, valine/L-aspartate => pantothenate (module M00119, complete in this genome):
(1) L-Valine <=> 3-Methyl-2-oxobutanoic acid. Reaction R01214 (CR3_2117), as in step 5 of module M00019.
(2) 3-Methyl-2-oxobutanoic acid <=> 2-Dehydropantoate. 5,10-Methylenetetrahydrofolate + 3-Methyl-2-oxobutanoic acid + H2O <=> Tetrahydrofolate + 2-Dehydropantoate (R01226, EC 2.1.2.11). Catalysed by 3-methyl-2-oxobutanoate hydroxymethyltransferase: panB (CR3_2270).
(3) 2-Dehydropantoate <=> (R)-Pantoate. (R)-Pantoate + NADP+ <=> 2-Dehydropantoate + NADPH + H+ (R02472, EC 1.1.1.169). Catalysed by 2-dehydropantoate 2-reductase: apbA (CR3_4134).
(4) New starting compound: L-Aspartate <=> beta-Alanine. L-Aspartate <=> beta-Alanine + CO2 (R00489, EC 4.1.1.11). Catalysed by aspartate 1-decarboxylase: panD (CR3_2314).
(5) (R)-Pantoate + beta-Alanine <=> Pantothenate. ATP + (R)-Pantoate + beta-Alanine <=> AMP + Diphosphate + Pantothenate (R02473, EC 6.3.2.1). Catalysed by pantoate--beta-alanine ligase: panC (CR3_0453).

Pentose phosphate pathway, non-oxidative phase, fructose-6P => ribose-5P (module M00007, complete in this genome):
(1) D-Fructose 6-phosphate + D-Glyceraldehyde 3-phosphate <=> D-Erythrose 4-phosphate + D-Xylulose 5-phosphate (R01067, EC 2.2.1.1). Catalysed by transketolase: tktB (CR3_2331).
(2) D-Erythrose 4-phosphate + D-Fructose 6-phosphate <=> Sedoheptulose 7-phosphate + D-Glyceraldehyde 3-phosphate. Sedoheptulose 7-phosphate + D-Glyceraldehyde 3-phosphate <=> D-Erythrose 4-phosphate + D-Fructose 6-phosphate (R08575, EC 2.2.1.2). Catalysed by transaldolase: talB (CR3_1682).
(3) Sedoheptulose 7-phosphate + D-Glyceraldehyde 3-phosphate <=> D-Ribose 5-phosphate + D-Xylulose 5-phosphate (R01641, EC 2.2.1.1). Catalysed by transketolase: tktB.
(4) D-Xylulose 5-phosphate <=> D-Ribulose 5-phosphate. D-Ribulose 5-phosphate <=> D-Xylulose 5-phosphate (R01529, EC 5.1.3.1). Catalysed by ribulose-phosphate 3-epimerase: rpe (CR3_2444).
(5) D-Ribulose 5-phosphate <=> D-Ribose 5-phosphate. D-Ribose 5-phosphate <=> D-Ribulose 5-phosphate (R01056, EC 5.3.1.6). Catalysed by ribose 5-phosphate isomerase A: rpiA (CR3_1681).

Coenzyme A biosynthesis, pantothenate => CoA (module M00120, complete in this genome):
(1) Pantothenate <=> D-4'-Phosphopantothenate. ATP + Pantothenate <=> ADP + D-4'-Phosphopantothenate (R03018, EC 2.7.1.33). Catalysed by type III pantothenate kinase: coaX (CR3_0048).
(2) D-4'-Phosphopantothenate <=> (R)-4'-Phosphopantothenoyl-L-cysteine. CTP + D-4'-Phosphopantothenate + L-Cysteine <=> CMP + Diphosphate + (R)-4'-Phosphopantothenoyl-L-cysteine (R04231, EC 6.3.2.5). Catalysed by phosphopantothenoylcysteine decarboxylase / phosphopantothenate---cysteine ligase: coaBC (CR3_2239).
(3) (R)-4'-Phosphopantothenoyl-L-cysteine <=> Pantetheine 4'-phosphate. (R)-4'-Phosphopantothenoyl-L-cysteine <=> Pantetheine 4'-phosphate + CO2 (R03269, EC 4.1.1.36). Catalysed by phosphopantothenoylcysteine decarboxylase / phosphopantothenate---cysteine ligase: coaBC.
(4) Pantetheine 4'-phosphate <=> Dephospho-CoA. ATP + Pantetheine 4'-phosphate <=> Diphosphate + Dephospho-CoA (R03035, EC 2.7.7.3). Catalysed by pantetheine-phosphate adenylyltransferase: kdtB (CR3_0289).
(5) Dephospho-CoA <=> CoA. ATP + Dephospho-CoA <=> ADP + CoA (R00130, EC 2.7.1.24). Catalysed by dephospho-CoA kinase: coaE (CR3_2393).

Adenine ribonucleotide biosynthesis, IMP => ADP,ATP (module M00049, complete in this genome):
(1) IMP <=> N6-(1,2-Dicarboxyethyl)-AMP. GTP + IMP + L-Aspartate <=> GDP + Orthophosphate + N6-(1,2-Dicarboxyethyl)-AMP (R01135, EC 6.3.4.4). Catalysed by adenylosuccinate synthase: CR3_1690, CR3_3938.
(2) N6-(1,2-Dicarboxyethyl)-AMP <=> AMP. N6-(1,2-Dicarboxyethyl)-AMP <=> Fumarate + AMP (R01083, EC 4.3.2.2). Catalysed by adenylosuccinate lyase: CR3_2308.
(3) AMP <=> ADP. ATP + AMP <=> 2 ADP (R00127, EC 2.7.4.3). Catalysed by adenylate kinase: adk (CR3_2075).
(4) ADP <=> ATP. ATP + NDP <=> ADP + Nucleoside triphosphate (R00331, EC 2.7.4.6). Catalysed by nucleoside-diphosphate kinase: ndk.

Entner-Doudoroff pathway, glucose-6P => glyceraldehyde-3P + pyruvate (module M00008, complete in this genome):
(1) beta-D-Glucose 6-phosphate <=> D-Glucono-1,5-lactone 6-phosphate. beta-D-Glucose 6-phosphate + NADP+ <=> D-Glucono-1,5-lactone 6-phosphate + NADPH + H+ (R02736, EC 1.1.1.363, 1.1.1.49). Catalysed by glucose-6-phosphate 1-dehydrogenase: CR3_4558.
(2) D-Glucono-1,5-lactone 6-phosphate <=> 6-Phospho-D-gluconate. D-Glucono-1,5-lactone 6-phosphate + H2O <=> 6-Phospho-D-gluconate (R02035, EC 3.1.1.31). Catalysed by 6-phosphogluconolactonase: pgl (CR3_4557).
(3) 6-Phospho-D-gluconate <=> 2-Dehydro-3-deoxy-6-phospho-D-gluconate. 6-Phospho-D-gluconate <=> 2-Dehydro-3-deoxy-6-phospho-D-gluconate + H2O (R02036, EC 4.2.1.12). Catalysed by phosphogluconate dehydratase: edd (CR3_4559).
(4) 2-Dehydro-3-deoxy-6-phospho-D-gluconate <=> D-Glyceraldehyde 3-phosphate + Pyruvate (R05605, EC 4.1.2.14). Catalysed by 2-dehydro-3-deoxyphosphogluconate aldolase / (4S)-4-hydroxy-2-oxoglutarate aldolase: eda (CR3_3517).

Glycine cleavage system (module M00621, complete in this genome):
(1) Glycine + Lipoylprotein <=> [Protein]-S8-aminomethyldihydrolipoyllysine + CO2 (R03425, EC 1.4.4.2). Catalysed by glycine cleavage system P protein (glycine dehydrogenase): gcvP (CR3_2787).
(2) [Protein]-S8-aminomethyldihydrolipoyllysine + Tetrahydrofolate <=> Dihydrolipoylprotein + 5,10-Methylenetetrahydrofolate + Ammonia (R04125, EC 2.1.2.10). Catalysed by glycine cleavage system T protein (aminomethyltransferase): gcvT (CR3_2785).
(3) Dihydrolipoylprotein <=> Lipoylprotein. Dihydrolipoylprotein + NAD+ <=> Lipoylprotein + NADH + H+ (R03815, EC 1.8.1.4). Catalysed by dihydrolipoyl dehydrogenase: CR3_1608, CR3_1653, CR3_4367.
(4) From the substrate of step 2: Glycine + Tetrahydrofolate <=> Ammonia + 5,10-Methylenetetrahydrofolate. Glycine + Tetrahydrofolate + NAD+ <=> 5,10-Methylenetetrahydrofolate + Ammonia + CO2 + NADH + H+ (R01221, EC 1.4.1.27). Catalysed by glycine cleavage system P protein (glycine dehydrogenase): gcvP; dihydrolipoyl dehydrogenase: CR3_1608, CR3_1653, CR3_4367; glycine cleavage system T protein (aminomethyltransferase): gcvT; glycine cleavage system H protein: gcvH (CR3_2786).

Leucine biosynthesis, 2-oxoisovalerate => 2-oxoisocaproate (module M00432, complete in this genome):
(1) 3-Methyl-2-oxobutanoic acid + Acetyl-CoA <=> alpha-Isopropylmalate. alpha-Isopropylmalate + CoA <=> Acetyl-CoA + 3-Methyl-2-oxobutanoic acid + H2O (R01213, EC 2.3.3.13). Catalysed by 2-isopropylmalate synthase: leuA (CR3_0851), leuA (CR3_3048).
(2) alpha-Isopropylmalate => (2R,3S)-3-Isopropylmalate. alpha-Isopropylmalate <=> 2-Isopropylmaleate + H2O (R03968, EC 4.2.1.33). Catalysed by 3-isopropylmalate/(R)-2-methylmalate dehydratase large subunit: leuC (CR3_1900), leuC (CR3_2065), leuC (CR3_3032), leuC (CR3_3198); 3-isopropylmalate/(R)-2-methylmalate dehydratase small subunit: leuD (CR3_1899), leuD (CR3_3031), leuD (CR3_3199). Then: (2R,3S)-3-Isopropylmalate <=> 2-Isopropylmaleate + H2O (R04001, EC 4.2.1.33). Catalysed by 3-isopropylmalate/(R)-2-methylmalate dehydratase large subunit: leuC; 3-isopropylmalate/(R)-2-methylmalate dehydratase small subunit: leuD.
(3) (2R,3S)-3-Isopropylmalate <=> 4-Methyl-2-oxopentanoate. (2R,3S)-3-Isopropylmalate + NAD+ <=> (2S)-2-Isopropyl-3-oxosuccinate + NADH + H+ (R04426, EC 1.1.1.85). Catalysed by 3-isopropylmalate dehydrogenase: leuB (CR3_1898). Then: 4-Methyl-2-oxopentanoate + CO2 <=> (2S)-2-Isopropyl-3-oxosuccinate (R01652). Non-enzymatic.

Fatty acid biosynthesis, initiation (module M00082, complete in this genome):
(1) Acetyl-CoA <=> Malonyl-CoA. ATP + Acetyl-CoA + HCO3- <=> ADP + Orthophosphate + Malonyl-CoA (R00742, EC 6.4.1.2). Catalysed by acetyl-CoA carboxylase, biotin carboxylase subunit: accC (CR3_0152); acetyl-CoA carboxylase carboxyl transferase subunit alpha: accA (CR3_1004); acetyl-CoA carboxylase carboxyl transferase subunit beta: accD (CR3_1891); acetyl-CoA carboxylase biotin carboxyl carrier protein: accB (CR3_0153), accB (CR3_2355); acetyl-CoA/propionyl-CoA/long-chain acyl-CoA carboxylase, biotin carboxylase, biotin carboxyl carrier protein: bccA (CR3_3800).
(2) Malonyl-CoA <=> Malonyl-[acyl-carrier protein]. Malonyl-CoA + Acyl-carrier protein <=> CoA + Malonyl-[acyl-carrier protein] (R01626, EC 2.3.1.39). Catalysed by [acyl-carrier-protein] S-malonyltransferase: fabD (CR3_1860).
(3) From the substrate of step 1: Acetyl-CoA <=> Acetyl-[acyl-carrier protein]. Reaction R01624. No gene is listed for this step.
(4) Acetyl-[acyl-carrier protein] + Malonyl-[acyl-carrier protein] <=> Acetoacetyl-[acp]. Reaction R04355 (fabB, fabF), as in step 1 of module M00083.
  Alternative to steps 3-4: Acetyl-CoA + Malonyl-[acyl-carrier protein] <=> Acetoacetyl-[acp]. Acetyl-CoA + Malonyl-[acyl-carrier protein] <=> Acetoacetyl-[acp] + CoA + CO2 (R10707, EC 2.3.1.180). Catalysed by 3-oxoacyl-[acyl-carrier-protein] synthase III: fabH (CR3_1861).

dTDP-L-Rha biosynthesis, Glc-1P => dTDP-L-Rha (module M00793, complete in this genome):
(1) D-Glucose 1-phosphate <=> dTDP-glucose. dTTP + D-Glucose 1-phosphate <=> Diphosphate + dTDP-glucose (R02328, EC 2.7.7.24). Catalysed by glucose-1-phosphate thymidylyltransferase: rffH (CR3_0491).
(2) dTDP-glucose <=> dTDP-4-oxo-6-deoxy-D-glucose. dTDP-glucose <=> dTDP-4-oxo-6-deoxy-D-glucose + H2O (R06513, EC 4.2.1.46). Catalysed by dTDP-glucose 4,6-dehydratase: rffG (CR3_0489).
(3) dTDP-4-oxo-6-deoxy-D-glucose <=> dTDP-4-dehydro-beta-L-rhamnose (R06514, EC 5.1.3.13). Catalysed by dTDP-4-dehydrorhamnose 3,5-epimerase: rfbC (CR3_0492).
(4) dTDP-4-dehydro-beta-L-rhamnose <=> dTDP-L-rhamnose. dTDP-L-rhamnose + NADP+ <=> dTDP-4-dehydro-beta-L-rhamnose + NADPH + H+ (R02777, EC 1.1.1.133). Catalysed by dTDP-4-dehydrorhamnose reductase: rfbD (CR3_0490).

Lipoic acid biosynthesis, plants and bacteria, octanoyl-ACP => dihydrolipoyl-E2/H (module M00881, complete in this genome):
(1) Octanoyl-[acp] <=> [Lipoyl-carrier protein E2]-N6-octanoyl-L-lysine. Octanoyl-[acp] + Lipoyl-carrier protein E2 <=> [Lipoyl-carrier protein E2]-N6-octanoyl-L-lysine + Acyl-carrier protein (R12427, EC 2.3.1.181). Catalysed by lipoyl(octanoyl) transferase: lipB (CR3_0035).
(2) [Lipoyl-carrier protein E2]-N6-octanoyl-L-lysine <=> Enzyme N6-(dihydrolipoyl)lysine. [Lipoyl-carrier protein E2]-N6-octanoyl-L-lysine + [Fe-S] cluster scaffold protein carrying a [4Fe-4S]2+ cluster + 2 S-Adenosyl-L-methionine + 2 Reduced [2Fe-2S] ferredoxin + 8 H+ <=> Enzyme N6-(dihydrolipoyl)lysine + [Fe-S] cluster scaffold protein + 2 Hydrogen sulfide + 4 Fe2+ + 2 L-Methionine + 2 5'-Deoxyadenosine + 2 Oxidized [2Fe-2S] ferredoxin (R12423, EC 2.8.1.8). Catalysed by lipoyl synthase: lipA (CR3_0036).
(3) From the substrate of step 1: Octanoyl-[acp] <=> [Glycine cleavage system H]-N6-octanoyl-L-lysine. Octanoyl-[acp] + Glycine cleavage system H <=> [Glycine cleavage system H]-N6-octanoyl-L-lysine + Acyl-carrier protein (R12428, EC 2.3.1.181). Catalysed by lipoyl(octanoyl) transferase: lipB.
(4) [Glycine cleavage system H]-N6-octanoyl-L-lysine <=> Dihydrolipoylprotein. [Glycine cleavage system H]-N6-octanoyl-L-lysine + [Fe-S] cluster scaffold protein carrying a [4Fe-4S]2+ cluster + 2 S-Adenosyl-L-methionine + 2 Reduced [2Fe-2S] ferredoxin + 8 H+ <=> Dihydrolipoylprotein + [Fe-S] cluster scaffold protein + 2 Hydrogen sulfide + 4 Fe2+ + 2 L-Methionine + 2 5'-Deoxyadenosine + 2 Oxidized [2Fe-2S] ferredoxin (R12424, EC 2.8.1.8). Catalysed by lipoyl synthase: lipA.

Guanine ribonucleotide degradation, GMP => Urate (module M00959, complete in this genome):
(1) GMP <=> Guanosine. GMP + H2O <=> Guanosine + Orthophosphate (R01227, EC 3.1.3.5). Catalysed by 5'/3'-nucleotidase: surE.
(2) Guanosine <=> Guanine. Guanosine + Orthophosphate <=> Guanine + alpha-D-Ribose 1-phosphate (R02147, EC 2.4.2.1). Catalysed by purine-nucleoside/S-methyl-5'-thioadenosine phosphorylase / adenosine deaminase: CR3_1573; purine/pyrimidine-nucleoside phosphorylase: CR3_2252.
(3) Guanine <=> Xanthine. Guanine + H2O <=> Xanthine + Ammonia (R01676, EC 3.5.4.3). Catalysed by guanine deaminase: CR3_0824.
(4) Xanthine <=> Urate. Reaction R02103 (yagR, CR3_3751, yagS, xdhA, xdhB, coxS, yagT), as in step 7 of module M00958.

UDP-MurNAc biosynthesis, anhMurNAc => UDP-MurNAc (module M00996, complete in this genome):
(1) 1,6-Anhydro-N-acetyl-beta-muramate <=> N-Acetylmuramic acid 6-phosphate. ATP + 1,6-Anhydro-N-acetyl-beta-muramate + H2O <=> ADP + N-Acetylmuramic acid 6-phosphate (R12755, EC 2.7.1.170). Catalysed by anhydro-N-acetylmuramic acid kinase: anmK (CR3_0406).
(2) N-Acetylmuramic acid 6-phosphate <=> N-Acetylmuramate. N-Acetylmuramic acid 6-phosphate + H2O <=> N-Acetylmuramate + Orthophosphate (R11785, EC 3.1.3.105). Catalysed by N-acetyl-D-muramate 6-phosphate phosphatase: CR3_0684.
(3) N-Acetylmuramate <=> N-Acetylmuramic acid alpha-1-phosphate. N-Acetylmuramate + ATP <=> N-Acetylmuramic acid alpha-1-phosphate + ADP (R11024, EC 2.7.1.221). Catalysed by N-acetylmuramate 1-kinase: CR3_2159.
(4) N-Acetylmuramic acid alpha-1-phosphate <=> UDP-N-acetylmuramate. N-Acetylmuramic acid alpha-1-phosphate + UTP <=> UDP-N-acetylmuramate + Diphosphate (R11025, EC 2.7.7.99). Catalysed by N-acetyl-alpha-D-muramate 1-phosphate uridylyltransferase: CR3_2162.

Serine biosynthesis, glycerate-3P => serine (module M00020, complete in this genome):
(1) 3-Phospho-D-glycerate <=> 3-Phosphonooxypyruvate. 3-Phospho-D-glycerate + NAD+ <=> 3-Phosphonooxypyruvate + NADH + H+ (R01513, EC 1.1.1.95). Catalysed by D-3-phosphoglycerate dehydrogenase / 2-oxoglutarate reductase: CR3_3437, CR3_4203.
(2) 3-Phosphonooxypyruvate <=> O-Phospho-L-serine. O-Phospho-L-serine + 2-Oxoglutarate <=> 3-Phosphonooxypyruvate + L-Glutamate (R04173, EC 2.6.1.52). Catalysed by phosphoserine aminotransferase: CR3_0689.
(3) O-Phospho-L-serine <=> L-Serine. O-Phospho-L-serine + H2O <=> L-Serine + Orthophosphate (R00582, EC 3.1.3.3). Catalysed by phosphoserine phosphatase: CR3_1561.

Phenylalanine biosynthesis, chorismate => phenylpyruvate => phenylalanine (module M00024, complete in this genome):
(1) Chorismate <=> Prephenate (R01715, EC 5.4.99.5). Catalysed by chorismate mutase / prephenate dehydratase: pheA (CR3_0690).
(2) Prephenate <=> Phenylpyruvate. Prephenate <=> Phenylpyruvate + H2O + CO2 (R01373, EC 4.2.1.51). Catalysed by chorismate mutase / prephenate dehydratase: pheA.
(3) Phenylpyruvate <=> L-Phenylalanine. L-Phenylalanine + 2-Oxoglutarate <=> Phenylpyruvate + L-Glutamate (R00694, EC 2.6.1.57, 2.6.1.9). Catalysed by histidinol-phosphate aminotransferase: hisC; aromatic-amino-acid transaminase: tyrB.

Proline biosynthesis, glutamate => proline (module M00015, complete in this genome):
(1) L-Glutamate <=> L-Glutamyl 5-phosphate. ATP + L-Glutamate <=> ADP + L-Glutamyl 5-phosphate (R00239, EC 2.7.2.11). Catalysed by glutamate 5-kinase: proB (CR3_2383).
(2) L-Glutamyl 5-phosphate <=> L-Glutamate 5-semialdehyde. L-Glutamate 5-semialdehyde + Orthophosphate + NADP+ <=> L-Glutamyl 5-phosphate + NADPH + H+ (R03313, EC 1.2.1.41). Catalysed by glutamate-5-semialdehyde dehydrogenase: proA (CR3_2322).
(3) L-Glutamate 5-semialdehyde <=> (S)-1-Pyrroline-5-carboxylate. L-Glutamate 5-semialdehyde <=> (S)-1-Pyrroline-5-carboxylate + H2O (R03314). Non-enzymatic.
(4) (S)-1-Pyrroline-5-carboxylate <=> L-Proline. L-Proline + NADP+ <=> (S)-1-Pyrroline-5-carboxylate + NADPH + H+ (R01251, EC 1.5.1.2). Catalysed by pyrroline-5-carboxylate reductase: CR3_2289.

Phosphatidylethanolamine (PE) biosynthesis, PA => PS => PE (module M00093, complete in this genome):
(1) Phosphatidate <=> CDP-diacylglycerol. CTP + Phosphatidate <=> Diphosphate + CDP-diacylglycerol (R01799, EC 2.7.7.41). Catalysed by phosphatidate cytidylyltransferase: CR3_1162, cdsA (CR3_3870).
(2) CDP-diacylglycerol <=> Phosphatidylserine. CDP-diacylglycerol + L-Serine <=> CMP + Phosphatidylserine (R01800, EC 2.7.8.8). Catalysed by CDP-diacylglycerol---serine O-phosphatidyltransferase: CR3_0849.
(3) Phosphatidylserine <=> Phosphatidylethanolamine. Phosphatidylserine <=> Phosphatidylethanolamine + CO2 (R02055, EC 4.1.1.65). Catalysed by phosphatidylserine decarboxylase: psd (CR3_0848), psd (CR3_3816).

Arginine biosynthesis, ornithine => arginine (module M00844, complete in this genome):
(1) Carbamoyl phosphate + L-Ornithine <=> L-Citrulline. Carbamoyl phosphate + L-Ornithine <=> Orthophosphate + L-Citrulline (R01398, EC 2.1.3.3). Catalysed by ornithine carbamoyltransferase: argF (CR3_2254).
(2) L-Citrulline + L-Aspartate <=> N-(L-Arginino)succinate. ATP + L-Citrulline + L-Aspartate <=> AMP + Diphosphate + N-(L-Arginino)succinate (R01954, EC 6.3.4.5). Catalysed by argininosuccinate synthase: argG (CR3_2253).
(3) N-(L-Arginino)succinate <=> L-Arginine + Fumarate. N-(L-Arginino)succinate <=> Fumarate + L-Arginine (R01086, EC 4.3.2.1). Catalysed by argininosuccinate lyase: CR3_0474, CR3_3201, CR3_4312.

GDP-Man biosynthesis, Fru-6P => GDP-Man (module M01000, complete in this genome):
(1) D-Fructose 6-phosphate <=> D-Mannose 6-phosphate. D-Mannose 6-phosphate <=> D-Fructose 6-phosphate (R00772, EC 5.3.1.8). Catalysed by mannose-1-phosphate guanylyltransferase / mannose-6-phosphate isomerase: manC (CR3_0493), rfbA (CR3_2973).
(2) D-Mannose 6-phosphate <=> D-Mannose 1-phosphate (R01818, EC 5.4.2.8). Catalysed by phosphomannomutase / phosphoglucomutase: pmm-pgm (CR3_0520).
(3) D-Mannose 1-phosphate <=> GDP-mannose. GTP + D-Mannose 1-phosphate <=> Diphosphate + GDP-mannose (R00885, EC 2.7.7.13). Catalysed by mannose-1-phosphate guanylyltransferase / mannose-6-phosphate isomerase: manC, rfbA.

Glutathione biosynthesis, glutamate => glutathione (module M00118, complete in this genome):
(1) L-Glutamate <=> gamma-L-Glutamyl-L-cysteine. ATP + L-Glutamate + L-Cysteine <=> ADP + Orthophosphate + gamma-L-Glutamyl-L-cysteine (R00894, EC 6.3.2.2). Catalysed by glutamate---cysteine ligase: gshA (CR3_0242); glutamate---cysteine ligase / carboxylate-amine ligase: ybdK (CR3_2792).
(2) gamma-L-Glutamyl-L-cysteine <=> Glutathione. ATP + gamma-L-Glutamyl-L-cysteine + Glycine <=> ADP + Orthophosphate + Glutathione (R00497, EC 6.3.2.3). Catalysed by glutathione synthase: gshB (CR3_0243).

Proline degradation, proline => glutamate (module M00970, complete in this genome):
(1) L-Proline <=> (S)-1-Pyrroline-5-carboxylate. L-Proline + Quinone <=> (S)-1-Pyrroline-5-carboxylate + Hydroquinone (R01253, EC 1.5.5.2). Catalysed by RHH-type transcriptional regulator, proline utilization regulon repressor / proline dehydrogenase / delta 1-pyrroline-5-carboxylate dehydrogenase: putA (CR3_2795).
(2) (S)-1-Pyrroline-5-carboxylate <=> L-Glutamate 5-semialdehyde. L-Glutamate 5-semialdehyde <=> (S)-1-Pyrroline-5-carboxylate + H2O (R03314). Non-enzymatic.
(3) L-Glutamate 5-semialdehyde <=> L-Glutamate. L-Glutamate 5-semialdehyde + NADP+ + H2O <=> L-Glutamate + NADPH + H+ (R13148, EC 1.2.1.88). Catalysed by 1-pyrroline-5-carboxylate dehydrogenase: CR3_3767; RHH-type transcriptional regulator, proline utilization regulon repressor / proline dehydrogenase / delta 1-pyrroline-5-carboxylate dehydrogenase: putA.

GDP-L-Fuc biosynthesis, GDP-Man => GDP-L-Fuc (module M01016, complete in this genome):
(1) GDP-mannose <=> GDP-4-dehydro-6-deoxy-D-mannose. GDP-mannose <=> GDP-4-dehydro-6-deoxy-D-mannose + H2O (R00888, EC 4.2.1.47). Catalysed by GDPmannose 4,6-dehydratase: gmd (CR3_2972).
(2) GDP-4-dehydro-6-deoxy-D-mannose <=> GDP-L-fucose. GDP-L-fucose + NADP+ <=> GDP-4-dehydro-6-deoxy-D-mannose + NADPH + H+ (R05692, EC 1.1.1.271). Catalysed by GDP-L-fucose synthase: fcl (CR3_2967).

Pentose phosphate pathway (Pentose phosphate cycle) (module M00004, partly present):
(1) beta-D-Glucose 6-phosphate <=> D-Glucono-1,5-lactone 6-phosphate. Reaction R02736 (CR3_4558), as in step 1 of module M00008. Alternatively: beta-D-Glucose 6-phosphate + NAD+ <=> D-Glucono-1,5-lactone 6-phosphate + NADH + H+ (R10907, EC 1.1.1.363). Catalysed by glucose-6-phosphate 1-dehydrogenase: CR3_4558.
(2) D-Glucono-1,5-lactone 6-phosphate <=> 6-Phospho-D-gluconate. Reaction R02035 (pgl), as in step 2 of module M00008.
(3) 6-Phospho-D-gluconate <=> D-Ribulose 5-phosphate. Reaction R01528 or R10221. No gene is listed for this step.
(4) D-Ribulose 5-phosphate <=> D-Xylulose 5-phosphate. Reaction R01529 (rpe), as in step 4 of module M00007.
(5) From the product of step 3: D-Ribulose 5-phosphate <=> D-Ribose 5-phosphate. Reaction R01056 (rpiA), as in step 5 of module M00007.
(6) D-Ribose 5-phosphate + D-Xylulose 5-phosphate <=> Sedoheptulose 7-phosphate + D-Glyceraldehyde 3-phosphate. Reaction R01641 (tktB), as in step 3 of module M00007.
(7) Sedoheptulose 7-phosphate + D-Glyceraldehyde 3-phosphate <=> D-Erythrose 4-phosphate + D-Fructose 6-phosphate. Reaction R08575 (talB), as in step 2 of module M00007.
(8) D-Erythrose 4-phosphate + D-Xylulose 5-phosphate <=> D-Fructose 6-phosphate + D-Glyceraldehyde 3-phosphate. Reaction R01067 (tktB), as in step 1 of module M00007.
(9) D-Fructose 6-phosphate <=> alpha-D-Glucose 6-phosphate. alpha-D-Glucose 6-phosphate <=> D-Fructose 6-phosphate (R13199, EC 5.3.1.9). Catalysed by glucose-6-phosphate isomerase: CR3_1525.
(10) alpha-D-Glucose 6-phosphate <=> beta-D-Glucose 6-phosphate (R02739, EC 5.3.1.9). Catalysed by glucose-6-phosphate isomerase: CR3_1525.

KDO2-lipid A biosynthesis, Raetz pathway, LpxL-LpxM type (module M00060, partly present):
(1) UDP-N-acetyl-alpha-D-glucosamine <=> UDP-3-O-(3-hydroxytetradecanoyl)-N-acetylglucosamine. (3R)-3-Hydroxytetradecanoyl-[acyl-carrier protein] + UDP-N-acetyl-alpha-D-glucosamine <=> Acyl-carrier protein + UDP-3-O-(3-hydroxytetradecanoyl)-N-acetylglucosamine (R04567, EC 2.3.1.129). Catalysed by UDP-N-acetylglucosamine acyltransferase: lpxA (CR3_1169).
(2) UDP-3-O-(3-hydroxytetradecanoyl)-N-acetylglucosamine <=> UDP-3-O-(3-hydroxytetradecanoyl)-D-glucosamine. UDP-3-O-(3-hydroxytetradecanoyl)-N-acetylglucosamine + H2O <=> UDP-3-O-(3-hydroxytetradecanoyl)-D-glucosamine + Acetate (R04587, EC 3.5.1.108). Catalysed by UDP-3-O-[3-hydroxymyristoyl] N-acetylglucosamine deacetylase: lpxC (CR3_2401).
(3) UDP-3-O-(3-hydroxytetradecanoyl)-D-glucosamine <=> UDP-2,3-bis(3-hydroxytetradecanoyl)glucosamine. UDP-3-O-(3-hydroxytetradecanoyl)-D-glucosamine + (3R)-3-Hydroxytetradecanoyl-[acyl-carrier protein] <=> UDP-2,3-bis(3-hydroxytetradecanoyl)glucosamine + Acyl-carrier protein (R04550, EC 2.3.1.191). Catalysed by UDP-3-O-[3-hydroxymyristoyl] glucosamine N-acyltransferase: lpxD (CR3_1167).
(4) UDP-2,3-bis(3-hydroxytetradecanoyl)glucosamine <=> Lipid X. UDP-2,3-bis(3-hydroxytetradecanoyl)glucosamine + H2O <=> UMP + Lipid X (R04549, EC 3.6.1.54). Catalysed by UDP-2,3-diacylglucosamine hydrolase: lpxH (CR3_0998).
(5) UDP-2,3-bis(3-hydroxytetradecanoyl)glucosamine + Lipid X <=> Lipid A disaccharide. UDP-2,3-bis(3-hydroxytetradecanoyl)glucosamine + Lipid X <=> UDP + Lipid A disaccharide (R04606, EC 2.4.1.182). Catalysed by lipid-A-disaccharide synthase: lpxB (CR3_1170).
(6) Lipid A disaccharide <=> 2,3,2'3'-Tetrakis(3-hydroxytetradecanoyl)-D-glucosaminyl-1,6-beta-D-glucosamine 1,4'-bisphosphate. ATP + Lipid A disaccharide <=> ADP + 2,3,2'3'-Tetrakis(3-hydroxytetradecanoyl)-D-glucosaminyl-1,6-beta-D-glucosamine 1,4'-bisphosphate (R04657, EC 2.7.1.130). Catalysed by tetraacyldisaccharide 4'-kinase: lpxK (CR3_2072).
(7) 2,3,2'3'-Tetrakis(3-hydroxytetradecanoyl)-D-glucosaminyl-1,6-beta-D-glucosamine 1,4'-bisphosphate <=> 3-Deoxy-D-manno-octulosonyl-lipid IV(A). 2,3,2'3'-Tetrakis(3-hydroxytetradecanoyl)-D-glucosaminyl-1,6-beta-D-glucosamine 1,4'-bisphosphate + CMP-3-deoxy-D-manno-octulosonate <=> 3-Deoxy-D-manno-octulosonyl-lipid IV(A) + CMP (R04658, EC 2.4.99.12). Catalysed by 3-deoxy-D-manno-octulosonic-acid transferase: waaA (CR3_0522).
(8) 3-Deoxy-D-manno-octulosonyl-lipid IV(A) <=> KDO2-lipid IVA. 3-Deoxy-D-manno-octulosonyl-lipid IV(A) + CMP-3-deoxy-D-manno-octulosonate <=> KDO2-lipid IVA + CMP (R05074, EC 2.4.99.13). Catalysed by 3-deoxy-D-manno-octulosonic-acid transferase: waaA.
(9) KDO2-lipid IVA <=> Lauroyl-KDO2-lipid IV(A). Dodecanoyl-[acyl-carrier protein] + KDO2-lipid IVA <=> Lauroyl-KDO2-lipid IV(A) + Acyl-carrier protein (R05146, EC 2.3.1.241). Catalysed by Kdo2-lipid IVA lauroyltransferase/acyltransferase: htrB (CR3_0132), htrB (CR3_0133), htrB (CR3_0134).
(10) Lauroyl-KDO2-lipid IV(A) <=> KDO2-lipid A. Reaction R05075. No gene is listed for this step.

Methionine biosynthesis, aspartate => homoserine => methionine (module M00017, partly present):
(1) L-Aspartate <=> 4-Phospho-L-aspartate. Reaction R00480 (lysC), as in step 1 of module M00016.
(2) 4-Phospho-L-aspartate <=> L-Aspartate 4-semialdehyde. Reaction R02291 (asd), as in step 2 of module M00016.
(3) L-Aspartate 4-semialdehyde <=> L-Homoserine. Reaction R01773 (CR3_1095), as in step 3 of module M00018. Alternatively: Reaction R01775 (CR3_1095), as in step 3 of module M00018.
(4) L-Homoserine <=> O-Succinyl-L-homoserine. Succinyl-CoA + L-Homoserine <=> CoA + O-Succinyl-L-homoserine (R01777, EC 2.3.1.46). Catalysed by homoserine O-acetyltransferase/O-succinyltransferase: metX (CR3_0123), metX (CR3_0806).
(5) O-Succinyl-L-homoserine <=> L-Cystathionine. Reaction R03260. No gene is listed for this step.
(6) From the product of step 3: L-Homoserine <=> O-Phospho-L-homoserine. Reaction R01771 (thrB2), as in step 4 of module M00018.
(7) O-Phospho-L-homoserine <=> L-Cystathionine. Reaction R13363. No gene is listed for this step.
(8) L-Cystathionine <=> L-Homocysteine. L-Cystathionine + H2O <=> L-Homocysteine + Ammonia + Pyruvate (R01286, EC 4.4.1.13). Catalysed by cysteine-S-conjugate beta-lyase: metC (CR3_1445).
(9) L-Homocysteine <=> L-Methionine. 5-Methyltetrahydrofolate + L-Homocysteine <=> Tetrahydrofolate + L-Methionine (R00946, EC 2.1.1.13). Catalysed by 5-methyltetrahydrofolate--homocysteine methyltransferase: CR3_0059, CR3_0060. Alternatively: 5-Methyltetrahydropteroyltri-L-glutamate + L-Homocysteine <=> Tetrahydropteroyltri-L-glutamate + L-Methionine (R04405, EC 2.1.1.14). Catalysed by 5-methyltetrahydropteroyltriglutamate--homocysteine methyltransferase: metE (CR3_4048).

Reductive citrate cycle (Arnon-Buchanan cycle) (module M00173, partly present):
(1) Acetyl-CoA <=> Pyruvate. Reaction R01196 or R10866. No gene is listed for this step.
(2) Pyruvate <=> Phosphoenolpyruvate. ATP + Pyruvate + H2O <=> AMP + Phosphoenolpyruvate + Orthophosphate (R00199, EC 2.7.9.2). Catalysed by pyruvate, water dikinase: pps (CR3_1174).
(3) Phosphoenolpyruvate <=> Oxaloacetate. Orthophosphate + Oxaloacetate <=> H2O + Phosphoenolpyruvate + CO2 (R00345, EC 4.1.1.31). Catalysed by phosphoenolpyruvate carboxylase: ppc (CR3_0477).
(4) Oxaloacetate <=> (S)-Malate. Reaction R00342 (mdh), as in step 10 of module M00009.
(5) (S)-Malate <=> Fumarate. Reaction R01082 (fumB, CR3_4397, CR3_4550), as in step 9 of module M00009.
(6) Fumarate <=> Succinate. Reaction R02164 (sdhA, sdhB, sdhC, sdhD), as in step 8 of module M00009.
(7) Succinate <=> Succinyl-CoA. Reaction R00405 (sucD, sucC), as in step 7 of module M00009.
(8) Succinyl-CoA <=> 2-Oxoglutarate. Reaction R01197. No gene is listed for this step.
(9) 2-Oxoglutarate <=> Isocitrate. Reaction R00267 (icd), as in step 3 of module M00009.
(10) Isocitrate <=> cis-Aconitate. Reaction R01900 (acnA), as in step 2 of module M00009.
(11) cis-Aconitate <=> Citrate. Reaction R01325 (acnA), as in step 2 of module M00009.
(12) Citrate <=> (3S)-Citryl-CoA. Reaction R01322. No gene is listed for this step.
(13) (3S)-Citryl-CoA <=> Oxaloacetate + Acetyl-CoA. Reaction R00354. No gene is listed for this step.

Pimeloyl-ACP biosynthesis, BioC-BioH pathway, malonyl-ACP => pimeloyl-ACP (module M00572, partly present):
(1) Malonyl-[acyl-carrier protein] <=> Malonyl-[acp] methyl ester. S-Adenosyl-L-methionine + Malonyl-[acyl-carrier protein] <=> S-Adenosyl-L-homocysteine + Malonyl-[acp] methyl ester (R09543, EC 2.1.1.197). Catalysed by malonyl-CoA O-methyltransferase: bioC (CR3_0260).
(2) Malonyl-[acp] methyl ester <=> 3-Ketoglutaryl-[acp] methyl ester. Malonyl-[acp] methyl ester + Malonyl-[acyl-carrier protein] <=> 3-Ketoglutaryl-[acp] methyl ester + CO2 + Acyl-carrier protein (R10115, EC 2.3.1.179, 2.3.1.41). Catalysed by 3-oxoacyl-[acyl-carrier-protein] synthase I: fabB; 3-oxoacyl-[acyl-carrier-protein] synthase II: fabF.
(3) 3-Ketoglutaryl-[acp] methyl ester <=> 3-Hydroxyglutaryl-[acp] methyl ester. 3-Ketoglutaryl-[acp] methyl ester + NADPH + H+ <=> 3-Hydroxyglutaryl-[acp] methyl ester + NADP+ (R10116, EC 1.1.1.100). Catalysed by 3-oxoacyl-[acyl-carrier protein] reductase: fabG, CR3_3291.
(4) 3-Hydroxyglutaryl-[acp] methyl ester <=> Enoylglutaryl-[acp] methyl ester. 3-Hydroxyglutaryl-[acp] methyl ester <=> Enoylglutaryl-[acp] methyl ester + H2O (R10117, EC 4.2.1.59). Catalysed by 3-hydroxyacyl-[acyl-carrier-protein] dehydratase: fabZ.
(5) Enoylglutaryl-[acp] methyl ester <=> Glutaryl-[acp] methyl ester. Enoylglutaryl-[acp] methyl ester + NADPH + H+ <=> Glutaryl-[acp] methyl ester + NADP+ (R10118, EC 1.3.1.10). Catalysed by enoyl-[acyl-carrier protein] reductase I: fabI.
(6) Glutaryl-[acp] methyl ester <=> 3-Ketopimeloyl-[acp] methyl ester. Glutaryl-[acp] methyl ester + Malonyl-[acyl-carrier protein] <=> 3-Ketopimeloyl-[acp] methyl ester + CO2 + Acyl-carrier protein (R10119, EC 2.3.1.179, 2.3.1.41). Catalysed by 3-oxoacyl-[acyl-carrier-protein] synthase I: fabB; 3-oxoacyl-[acyl-carrier-protein] synthase II: fabF.
(7) 3-Ketopimeloyl-[acp] methyl ester <=> 3-Hydroxypimeloyl-[acp] methyl ester. 3-Ketopimeloyl-[acp] methyl ester + NADPH + H+ <=> 3-Hydroxypimeloyl-[acp] methyl ester + NADP+ (R10120, EC 1.1.1.100). Catalysed by 3-oxoacyl-[acyl-carrier protein] reductase: fabG, CR3_3291.
(8) 3-Hydroxypimeloyl-[acp] methyl ester <=> Enoylpimeloyl-[acp] methyl ester. 3-Hydroxypimeloyl-[acp] methyl ester <=> Enoylpimeloyl-[acp] methyl ester + H2O (R10121, EC 4.2.1.59). Catalysed by 3-hydroxyacyl-[acyl-carrier-protein] dehydratase: fabZ.
(9) Enoylpimeloyl-[acp] methyl ester <=> Pimeloyl-[acyl-carrier protein] methyl ester. Enoylpimeloyl-[acp] methyl ester + NADPH + H+ <=> Pimeloyl-[acyl-carrier protein] methyl ester + NADP+ (R10122, EC 1.3.1.10). Catalysed by enoyl-[acyl-carrier protein] reductase I: fabI.
(10) Pimeloyl-[acyl-carrier protein] methyl ester <=> Pimeloyl-[acyl-carrier protein]. Reaction R09725. No gene is listed for this step.

Riboflavin biosynthesis, plants and bacteria, GTP => riboflavin/FMN/FAD (module M00125, partly present):
(1) GTP <=> 2,5-Diamino-6-(5-phospho-D-ribosylamino)pyrimidin-4(3H)-one. GTP + 4 H2O <=> Formate + 2,5-Diamino-6-(5-phospho-D-ribosylamino)pyrimidin-4(3H)-one + 2 Orthophosphate (R00425, EC 3.5.4.25). Catalysed by GTP cyclohydrolase II: ribA (CR3_3557); 3,4-dihydroxy 2-butanone 4-phosphate synthase / GTP cyclohydrolase II: ribBA (CR3_0546).
(2) 2,5-Diamino-6-(5-phospho-D-ribosylamino)pyrimidin-4(3H)-one <=> 5-Amino-6-(5'-phosphoribosylamino)uracil. 2,5-Diamino-6-(5-phospho-D-ribosylamino)pyrimidin-4(3H)-one + H2O <=> 5-Amino-6-(5'-phosphoribosylamino)uracil + Ammonia (R03459, EC 3.5.4.26). Catalysed by diaminohydroxyphosphoribosylaminopyrimidine deaminase / 5-amino-6-(5-phosphoribosylamino)uracil reductase: ribD (CR3_0548).
(3) 5-Amino-6-(5'-phosphoribosylamino)uracil <=> 5-Amino-6-(5'-phospho-D-ribitylamino)uracil. 5-Amino-6-(5'-phospho-D-ribitylamino)uracil + NADP+ <=> 5-Amino-6-(5'-phosphoribosylamino)uracil + NADPH + H+ (R03458, EC 1.1.1.193). Catalysed by diaminohydroxyphosphoribosylaminopyrimidine deaminase / 5-amino-6-(5-phosphoribosylamino)uracil reductase: ribD.
